# Cardiolipin Biosynthesis CL(20:2(11Z,14Z)/22:5(7Z,10Z,13Z,16Z,19Z)/18:4(6Z,9Z,12Z,15Z)/22:6(4Z,7Z,10Z,13Z,16Z,19Z)) (SMP0341554)

Organism: Mus musculus
Category: Metabolite Pathway / Metabolic

## Description
Cardiolipin (CL) is an important component of the inner mitochondrial membrane where it constitutes about 20% of the total lipid composition. It is essential for the optimal function of numerous enzymes that are involved in mitochondrial energy metabolism (Wikipedia). Cardiolipin biosynthesis occurs mainly in the mitochondria, but there also exists an alternative synthesis route for CDP-diacylglycerol that takes place in the endoplasmic reticulum. This second route may supplement this pathway. All membrane-localized enzymes are coloured dark green in the image. First, dihydroxyacetone phosphate (or glycerone phosphate) from glycolysis is used by the cytosolic enzyme glycerol-3-phosphate dehydrogenase [NAD(+)] to synthesize sn-glycerol 3-phosphate. Second, the mitochondrial outer membrane enzyme glycerol-3-phosphate acyltransferase esterifies an acyl-group to the sn-1 position of sn-glycerol 3-phosphate to form 1-acyl-sn-glycerol 3-phosphate (lysophosphatidic acid or LPA). Third, the enzyme 1-acyl-sn-glycerol-3-phosphate acyltransferase converts LPA into phosphatidic acid (PA or 1,2-diacyl-sn-glycerol 3-phosphate) by esterifying an acyl-group to the sn-2 position of the glycerol backbone. PA is then transferred to the inner mitochondrial membrane to continue cardiolipin synthesis. Fourth, magnesium-dependent phosphatidate cytidylyltransferase catalyzes the conversion of PA into CDP-diacylglycerol. Fifth, CDP-diacylglycerol--glycerol-3-phosphate 3-phosphatidyltransferase synthesizes phosphatidylglycerophosphate (PGP). Sixth, phosphatidylglycerophosphatase and protein-tyrosine phosphatase dephosphorylates PGP to form phosphatidylglycerol (PG). Last, cardiolipin synthase catalyzes the synthesis of cardiolipin by transferring a phosphatidyl group from a second CDP-diacylglycerol to PG. It requires a divalent metal cation cofactor.

## References
PMID 3027100, PMID 3755721, PMID 3015943, PMID 1721057, PMID 16682971, PMID 16141072